One subsystem of KBase model GCF_000023145.1, a genome-scale metabolic model of Corynebacterium kroppenstedtii DSM 44385: 23 reactions and 22 genes.
The model file names no subsystems; reactions are grouped by the subsystem or pathway that their identifiers have in BiGG, VMH, KEGG or MetaCyc, so a group may be only a fragment of its pathway.

reaction | equation | compartment | EC | gene rule | PMID
D-glucosamine transport via PEP:Pyr PTS | Phosphoenolpyruvate [cytosol] + GLUM [extracellular space] <=> Pyruvate [cytosol] + D-Glucosamine phosphate [cytosol] | several | - | ptsP [CKROP_RS05385] | -
D-fructose transport via PEP:Pyr PTS | Phosphoenolpyruvate [cytosol] + D-Fructose [extracellular space] <=> Pyruvate [cytosol] + D-fructose-1-phosphate [cytosol] | several | - | CKROP_RS05400 and ptsP [CKROP_RS05385] | -
mannitol transport via PEP:Pyr PTS | Phosphoenolpyruvate [cytosol] + D-Mannitol [extracellular space] <=> Pyruvate [cytosol] + D-mannitol-1-phosphate [cytosol] | several | - | ptsP [CKROP_RS05385] | -
maltose transport via PEP:Pyr PTS | Phosphoenolpyruvate [cytosol] + Maltose [extracellular space] <=> Pyruvate [cytosol] + maltose-6-phosphate [cytosol] | several | - | ptsP [CKROP_RS05385] | -
sucrose transport via PEP:Pyr PTS | Phosphoenolpyruvate [cytosol] + Sucrose [extracellular space] <=> Pyruvate [cytosol] + 6-Phosphosucrose [cytosol] | several | - | CKROP_RS08380 and ptsP [CKROP_RS05385] | -
Galactitol transport via PEP:Pyr PTS | Phosphoenolpyruvate [cytosol] + Dulcose [extracellular space] <=> Pyruvate [cytosol] + Galactitol 1-phosphate [cytosol] | several | - | ptsP [CKROP_RS05385] | -
N-Acetyl-D-glucosamine transport via PEP:Pyr PTS | Phosphoenolpyruvate [cytosol] + N-Acetyl-D-glucosamine [extracellular space] <=> Pyruvate [cytosol] + N-Acetyl-D-glucosamine 6-phosphate [cytosol] | several | - | CKROP_RS01145 and ptsP [CKROP_RS05385] | -
arbutin transport via PEP:Pyr PTS | Phosphoenolpyruvate [cytosol] + Ursin [extracellular space] <=> Pyruvate [cytosol] + Arbutin-6P [cytosol] | several | - | ptsP [CKROP_RS05385] and CKROP_RS08780 | -
D-sorbitol transport via PEP:Pyr PTS | Phosphoenolpyruvate [cytosol] + Sorbitol [extracellular space] <=> Pyruvate [cytosol] + Sorbitol 6-phosphate [cytosol] | several | - | ptsP [CKROP_RS05385] | -
D-mannose transport via PEP:Pyr PTS | Phosphoenolpyruvate [cytosol] + D-Mannose [extracellular space] <=> Pyruvate [cytosol] + D-mannose-6-phosphate [cytosol] | several | - | CKROP_RS00830 and ptsP [CKROP_RS05385] | -
D-glucose transport via PEP:Pyr PTS | D-Glucose [extracellular space] + Phosphoenolpyruvate [cytosol] <=> Pyruvate [cytosol] + D-glucose-6-phosphate [cytosol] | several | - | ptsP [CKROP_RS05385] | -
trehalose transport via PEP:Pyr PTS | Phosphoenolpyruvate [cytosol] + TRHL [extracellular space] <=> Pyruvate [cytosol] + Trehalose 6-phosphate [cytosol] | several | - | ptsP [CKROP_RS05385] and CKROP_RS00370 | -
ATP phosphohydrolase (glycerol-3-phosphate-importing) | H2O [cytosol] + ATP [cytosol] + Glycerol-3-phosphate [extracellular space] => ADP [cytosol] + Phosphate [cytosol] + H+ [cytosol] + Glycerol-3-phosphate [cytosol] | several | 3.6.3.20, 7.6.2.j | CKROP_RS08200 or CKROP_RS08205 or CKROP_RS08210 | -
Na+/glutamate symport | L-Glutamate [extracellular space] + Na+ [extracellular space] <=> L-Glutamate [cytosol] + Na+ [cytosol] | several | - | CKROP_RS09635 | -
Succintate transport via proton symport (3 H) | Succinate [extracellular space] + 3 H+ [extracellular space] <=> Succinate [cytosol] + 3 H+ [cytosol] | several | - | CKROP_RS06425 | -
nonpolar-amino-acid-transporting ATPase | H2O [cytosol] + ATP [cytosol] + L-Methionine [extracellular space] => ADP [cytosol] + Phosphate [cytosol] + L-Methionine [cytosol] + H+ [cytosol] | several | 3.6.3.22 | CKROP_RS01585 and CKROP_RS01575 | -
D-methionine transport via ABC system | H2O [cytosol] + ATP [cytosol] + D-Methionine [extracellular space] => ADP [cytosol] + Phosphate [cytosol] + H+ [cytosol] + D-Methionine [cytosol] | several | 7.4.2.j | CKROP_RS01585 and CKROP_RS01575 | -
L-asparate transport via proton symport (3 H) | L-Aspartate [extracellular space] + 3 H+ [extracellular space] <=> L-Aspartate [cytosol] + 3 H+ [cytosol] | several | - | CKROP_RS06425 | -
Glycine betaine transport via ABC system | H2O [cytosol] + ATP [cytosol] + BET [extracellular space] => ADP [cytosol] + Phosphate [cytosol] + H+ [cytosol] + BET [cytosol] | several | 3.A.1.12.- | (CKROP_RS01985 and CKROP_RS04980) or CKROP_RS01970 or CKROP_RS01975 | -
nonpolar-amino-acid-transporting ATPase | H2O [cytosol] + ATP [cytosol] + L-Proline [extracellular space] => ADP [cytosol] + Phosphate [cytosol] + H+ [cytosol] + L-Proline [cytosol] | several | 3.6.3.22 | (CKROP_RS01985 and CKROP_RS04980) or CKROP_RS01970 | -
manganese transport in via proton symport | Mn2+ [extracellular space] + H+ [extracellular space] => Mn2+ [cytosol] + H+ [cytosol] | several | 2.A.55.-.- | CKROP_RS05985 | -
ATP phosphohydrolase (polar-amino-acid-importing) | H2O [cytosol] + ATP [cytosol] + L-Glutamine [extracellular space] => ADP [cytosol] + Phosphate [cytosol] + L-Glutamine [cytosol] + H+ [cytosol] | several | 3.6.3.21, 7.4.2.1 | CKROP_RS08310 | -
thiamine transport via ABC system | H2O [cytosol] + ATP [cytosol] + Thiamin [extracellular space] => ADP [cytosol] + Phosphate [cytosol] + H+ [cytosol] + Thiamin [cytosol] | several | 7.6.2.p | CKROP_RS02990 and CKROP_RS02995 | -

Genes: ptsP, CKROP_RS05400, CKROP_RS08200, CKROP_RS08205, CKROP_RS08210, CKROP_RS09635, CKROP_RS06425, CKROP_RS01585, CKROP_RS01575, CKROP_RS08380, CKROP_RS01145, CKROP_RS08780, CKROP_RS00830, CKROP_RS01985, CKROP_RS04980, CKROP_RS01970, CKROP_RS01975, CKROP_RS05985, CKROP_RS00370, CKROP_RS08310, CKROP_RS02990, CKROP_RS02995

Subsystem: Transport, Inner Membrane